Cardiolipin Biosynthesis CL(14:1(9Z)/14:1(11Z)/20:1(13Z)/22:0) (PW010516)

Organism: Saccharomyces cerevisiae S288C
Source: YMDB

Reactions of these enzymes among the pathway's metabolites
1. PA(14:1(9Z)/14:1(11Z)) + Hydrogen Ion + Cytidine triphosphate => Pyrophosphate + CDP-DG(14:1(9Z)/14:1(11Z)); enzyme: Phosphatidate cytidylyltransferase (CDS1), Phosphatidate cytidylyltransferase, mitochondrial (TAM41)
2. CDP-DG(14:1(9Z)/14:1(11Z)) + Glycerol 3-phosphate => PGP(16:0/16:0) + Hydrogen Ion + Cytidine monophosphate; enzyme: CDP-diacylglycerol--glycerol-3-phosphate 3-phosphatidyltransferase (PGS1)
3. PGP(16:0/16:0) + water => phosphate + PG(16:0/16:0); enzyme: Phosphatidylglycerophosphatase GEP4, mitochondrial (GEP4)
4. PG(16:0/16:0) + CDP-DG(20:1(13Z)/22:0) => Cytidine monophosphate + Hydrogen Ion + CL(14:1(9Z)/14:1(11Z)/20:1(13Z)/22:0); enzyme: Cardiolipin synthase (CRD1)
5. CL(14:1(9Z)/14:1(11Z)/20:1(13Z)/22:0) => 1-MLCL(0:0/16:0/16:0/16:0); enzyme: Cld1p (N1P9W4)
6. 2-MLCL(16:0/16:0/16:0/0:0) => CL(14:1(9Z)/14:1(11Z)/20:1(13Z)/22:0); enzyme: Taz1p (N1NWI7)

Proteins
Probable 1-acyl-sn-glycerol-3-phosphate acyltransferase (SLC1, YDL052C, P33333); Glycerol-3-phosphate O-acyltransferase 1 (GPT1, YBL011W, P32784); Glycerol-3-phosphate O-acyltransferase 2 (GPT2, YKR067W, P36148); Lysophospholipid acyltransferase (ALE1, YOR175C, Q08548); CDP-diacylglycerol--glycerol-3-phosphate 3-phosphatidyltransferase (PGS1, YCL004W, P25578); Phosphatidate cytidylyltransferase (CDS1, YBR029C, P38221); Cardiolipin synthase (CRD1, YDL142C, Q07560); Lipase 5 (TGL5, YOR081C, Q12043); Lipase 4 (TGL4, YKR089C, P36165); Phosphatidylglycerophosphatase GEP4, mitochondrial (GEP4, YHR100C, P38812); Taz1p (N1NWI7); Cld1p (N1P9W4); Mitochondrial distribution and morphology protein 35 (MDM35, YKL053C-A, O60200); Mitochondrial distribution and morphology protein 10 (MDM10, YAL010C, P18409); Maintenance of mitochondrial morphology protein 1 (MMM1, YLL006W, P41800); Mitochondrial distribution and morphology protein 34 (MDM34, YGL219C, P53083); Phosphatidate cytidylyltransferase, mitochondrial (TAM41, YGR046W, P53230); Protein UPS1, mitochondrial (UPS1, YLR193C, Q05776); Lysophosphatidic acid:oleoyl-CoA acyltransferase 1 (LOA1, YPR139C, Q06508); Mitochondrial distribution and morphology protein 12 (MDM12, YOL009C, Q92328)

Metabolites
Coenzyme A; Glycerol 3-phosphate; Pyrophosphate; LPA(16:0/0:0); Cytidine triphosphate; Palmityl-CoA; Dihydroxyacetone phosphate; Cytidine monophosphate; NADPH; NADP; hexadec-2-enoyl-CoA; palmitoyl-CoA; hydron; water; phosphate; PA(16:0/16:1(9Z)); CL(14:1(9Z)/14:1(11Z)/20:1(13Z)/22:0); 1-MLCL(0:0/16:0/16:0/16:0); 2-MLCL(16:0/16:0/16:0/0:0); CDP-DG(14:1(9Z)/14:1(11Z)); CDP-DG(20:1(13Z)/22:0); PA(14:1(9Z)/14:1(11Z)); PGP(16:0/16:0); PG(16:0/16:0); Glycerone phosphate